P3_C9 (Mvgnu/glyclact): Glycine and Serine Metabolism
Organism: an organism or community that the file does not name
12 reactions and 10 genes.
The model file names no subsystems; reactions are grouped by the subsystem or pathway that their identifiers have in BiGG, VMH, KEGG or MetaCyc, so a group may be only a fragment of its pathway.

reaction | equation | compartment | EC | gene rule | PMID
AHGDx: (S)-alpha-hydroxyglutarate dehydrogenase | (S)-2-Hydroxyglutarate + NAD+ ⇌ 2-Oxoglutarate + H+ + NADH | cytosol | 1.1.1.272, 1.1.1.399 | ANFKBPLA_00048 | -
DSERDHr: D-serine dehydrogenase | NADP+ + D-Serine ⇌ 2-Aminomalonate semialdehyde + H+ + NADPH | cytosol | - | ANFKBPLA_02021 | -
LSERDHr: L-serine dehydrogenase | NADP+ + L-Serine ⇌ 2-Aminomalonate semialdehyde + H+ + NADPH | cytosol | 1.1.1.276 | ANFKBPLA_01357 or ANFKBPLA_02021 | -
HSDxi: Homoserine dehydrogenase  NADH   irreversible | L-Aspartate 4-semialdehyde + H+ + NADH → L-Homoserine + NAD+ | cytosol | 1.1.1.3 | ANFKBPLA_01036 | -
PGCD: Phosphoglycerate dehydrogenase | 3-Phospho-D-glycerate + NAD+ → 3-Phosphohydroxypyruvate + H+ + NADH | cytosol | 1.1.1.95 | ANFKBPLA_00048 | -
PSERT: Phosphoserine transaminase | 3-Phosphohydroxypyruvate + L-Glutamate → 2-Oxoglutarate + O-Phospho-L-serine | cytosol | 2.6.1.52 | ANFKBPLA_02033 | -
PSP_L: Phosphoserine phosphatase (L-serine) | H2O + O-Phospho-L-serine → Phosphate + L-Serine | cytosol | 3.1.3.3 | ANFKBPLA_02518 | -
GHMT2r: Glycine hydroxymethyltransferase, reversible | L-Serine + 5,6,7,8-Tetrahydrofolate ⇌ Glycine + H2O + 5,10-Methylenetetrahydrofolate | cytosol | 2.1.2.1 | ANFKBPLA_00212 | -
SERD_L: L-serine deaminase | L-Serine → Ammonium + Pyruvate | cytosol | 4.3.1.15, 4.3.1.17, 4.3.1.19 | ANFKBPLA_00464 or ANFKBPLA_00575 | -
SARCOX: Sarcosine oxidase | H2O + O2 + Sarcosine → Formaldehyde + Glycine + Hydrogen peroxide | cytosol | 1.5.3.1 | ANFKBPLA_02848 | -
SHGO: S-2-hydroxyglutarate oxidase | (S)-2-Hydroxyglutarate + O2 → 2-Oxoglutarate + Hydrogen peroxide | cytosol | - | - | -
THRD: L-threonine dehydrogenase | NAD+ + L-Threonine → L-2-Amino-3-oxobutanoate + H+ + NADH | cytosol | 1.1.1.103 | - | -